Vitamin B6 metabolism in Clostridium botulinum (strain Kyoto / Type A2)
Subsystem of Path2Models BMID000000141819, a genome-scale metabolic model of Clostridium botulinum (strain Kyoto / Type A2). It holds 15 reactions and 10 genes.
The model assigns no subsystems; reactions are grouped by the KEGG pathway of their KEGG reaction, so a group may be only a fragment of its pathway. Arrows are two-way because the pipeline did not curate directions.

1. ATP:pyridoxal 5'-phosphotransferase (MNXR4534_i), EC 2.7.1.35
   H(+) + pyridoxamine 5'-phosphate(1-) + ADP <-> ATP + pyridoxaminium(1+)  (intracellular)
   Genes: CLM_1564 or MetaCyc_GCO3_1510_MONOMER

2. pyridoxamine-5'-phosphate phosphohydrolase (MNXR3064_i), EC 3.1.3.74
   H2O + pyridoxamine 5'-phosphate(1-) <-> pyridoxaminium(1+) + phosphate  (intracellular)
   Genes: CLM_1564

3. ATP:pyridoxine 5'-phosphotransferase (MNXR4539_i), EC 2.7.1.-, 2.7.1.35
   H(+) + pyridoxine 5'-phosphate(2-) + ADP <-> ATP + pyridoxine  (intracellular)
   Genes: CLM_1564

4. pyridoxine-5'-phosphate phosphohydrolase (MNXR4141_i), EC 3.1.3.74
   H2O + pyridoxine 5'-phosphate(2-) <-> pyridoxine + phosphate  (intracellular)
   Genes: CLM_1564

5. R07406 (MNXR60406_i), EC 1.1.1.262
   2 H(+) + (2S)-2-amino-3-oxo-4-(phosphonatooxy)butanoate <-> 3-ammonio-2-oxopropyl phosphate(1-) + CO(2)  (intracellular)

6. pyridoxine 5'-phosphate synthase (MNXR8716_i), EC 2.6.99.2
   H(+) + 2 H2O + pyridoxine 5'-phosphate(2-) + phosphate <-> 3-ammonio-2-oxopropyl phosphate(1-) + 1-deoxy-D-xylulose 5-phosphate(2-)  (intracellular)

7. Pyridoxine 5-phosphate:oxygen oxidoreductase (MNXR4138_i), EC 1.4.3.5
   dioxygen + pyridoxine 5'-phosphate(2-) <-> pyridoxal 5'-phosphate + hydrogen peroxide  (intracellular)
   Genes: MetaCyc_GCO3_718_MONOMER

8. ATP:pyridoxal 5'-phosphotransferase (MNXR4538_i), EC 2.7.1.35
   H(+) + pyridoxal 5'-phosphate + ADP <-> ATP + pyridoxal  (intracellular)
   Genes: CLM_1564 or MetaCyc_GCO3_1510_MONOMER

9. pyridoxal-5'-phosphate phosphohydrolase (MNXR4543_i), EC 3.1.3.74
   pyridoxal + phosphate <-> pyridoxal 5'-phosphate + H2O  (intracellular)
   Genes: CLM_1564

10. Pyridoxamine-5'-phosphate:oxygen oxidoreductase (deaminating) (MNXR4532_i), EC 1.4.3.5
   H2O + pyridoxamine 5'-phosphate(1-) + dioxygen <-> NH4(+) + pyridoxal 5'-phosphate + hydrogen peroxide  (intracellular)
   Genes: MetaCyc_GCO3_718_MONOMER

11. O-Phospho-4-hydroxy-L-threonine phospho-lyase (adding water) (MNXR239_i), EC 4.2.3.1
   H2O + 4-(phosphonooxy)-L-threonine <-> 4-hydroxy-L-threonine + phosphate  (intracellular)
   Genes: CLM_1127 or CLM_1879

12. NAD-dependent threonine 4-phosphate dehydrogenase (MNXR56517_i), EC 1.1.1.262
   2 H(+) + NADH(2-) + (2S)-2-amino-3-oxo-4-(phosphonatooxy)butanoate <-> 4-(phosphonooxy)-L-threonine + NAD(+)  (intracellular)
   Genes: CLM_2409 or MetaCyc_GCO3_2333_MONOMER

13. 4-phospho-D-erythronate:NAD+ 2-oxidoreductase (MNXR4160_i), EC 1.1.1.290
   H(+) + NADH(2-) + (R)-3-hydroxy-2-oxo-4-(phosphonatoooxy)butanoate <-> 4-O-phosphonato-D-erythronate(3-) + NAD(+)  (intracellular)
   Genes: MetaCyc_GCO3_1238_MONOMER

14. D-erythrose 4-phosphate:NAD+ oxidoreductase (MNXR1822_i), EC 1.2.1.72
   H2O + D-erythrose 4-phosphate(2-) + NAD(+) <-> 2 H(+) + NADH(2-) + 4-O-phosphonato-D-erythronate(3-)  (intracellular)
   Genes: MetaCyc_GCO3_1209_MONOMER

15. O-Phospho-4-hydroxy-L-threonine:2-oxoglutarate aminotransferase (MNXR32039_i), EC 2.6.1.52
   2-oxoglutarate + 4-(phosphonooxy)-L-threonine <-> (R)-3-hydroxy-2-oxo-4-(phosphonatoooxy)butanoate + L-glutamate  (intracellular)
   Genes: MetaCyc_GCO3_1237_MONOMER

Genes: CLM_1564, MetaCyc_GCO3_1510_MONOMER, CLM_1127, CLM_1879, CLM_2409, MetaCyc_GCO3_2333_MONOMER, MetaCyc_GCO3_1237_MONOMER, MetaCyc_GCO3_1238_MONOMER, MetaCyc_GCO3_1209_MONOMER, MetaCyc_GCO3_718_MONOMER